Nucleosides and Nucleotides in Bacillus subtilis subsp. subtilis str. 168 (part 3 of 7)
Subsystem of Model Exported from COBRA Toolbox (linnsandvik/Supplementary-data-Master-thesis), a genome-scale metabolic model of Bacillus subtilis subsp. subtilis str. 168. It holds 1742 reactions and 1146 genes.

reaction | equation | compartment | EC | gene rule | PMID
inosine:orthophosphate ribosyltransferase | C00009 + C00080 + C00294 <-> C00620 + C00262 | cytoplasm | - | pupG [BSU23490] or deoD [BSU19630] | -
Hypoxanthine ion-coupled transport | C00080 [extracellular] + C00262 [extracellular] <-> C00080 [cytoplasm] + C00262 [cytoplasm] | several | - | pbuO [BSU29990] or pbuG [BSU06370] or (pucJ [BSU32430] and pucK [BSU32440]) or pbuX [BSU22060] or ywdJ [BSU37940] | -
Uridine:orthophosphate ribosyltransferase | C00009 + C00080 + C00299 <-> C00106 + C00620 | cytoplasm | - | pdp [BSU39400] | -
Uracil ion-coupled transport | C00080 [extracellular] + C00106 [extracellular] <-> C00080 [cytoplasm] + C00106 [cytoplasm] | several | 2.A.40.-.- | pyrP [BSU15480] or pucI [BSU36470] or pbuG [BSU06370] or pbuO [BSU29990] | -
(S)-Dihydroorotate amidohydrolase | C00001 + C00337 <-> C00080 + C00438 | cytoplasm | - | pyrC [BSU15500] | -
TRDR | C00080 + C00005 + C00343 <-> C00006 + C00342 | cytoplasm | - | (trxB [BSU34790] and trxBB [BSU32110]) or (ffoR [BSU03270] and trxBB [BSU32110]) | -
p-Cumic alcohol:NADP+ oxidoreductase | C00001 + C00006 + C00576 <-> 2 C00080 + C00005 + C00719 | cytoplasm | - | gbsA [BSU31060] | -
p-cumic alcohol:NAD+ oxidoreductase | C00001 + C00003 + C00576 <-> 2 C00080 + C00004 + C00719 | cytoplasm | - | gbsA [BSU31060] | -
betaine (glycine betaine) transport in/out via proton symport | C00080 [extracellular] + C00719 [extracellular] <-> C00080 [cytoplasm] + C00719 [cytoplasm] | several | 2.A.1.6.- | opuD [BSU30070] | -
xanthine:NAD+ oxidoreductase | C00001 + C00003 + C00385 <-> C00080 + C00004 + C00366 | cytoplasm | - | pucE [BSU32470] and pucD [BSU32480] and pucC [BSU32490] and pucA [BSU32510] and pucB [BSU32500] | -
Thiamin hydrolase | C00001 + C00378 <-> C00080 + C01279 + C04294 | cytoplasm | - | tenA [BSU11650] | -
ATP:4-methyl-5-(2-hydroxyethyl)-thiazole 2-phosphotransferase | C00002 + C04294 -> C00008 + C04327 | cytoplasm | - | thiM [BSU38300] | -
guanosine:orthophosphate ribosyltransferase | C00009 + C00080 + C00387 <-> C00620 + C00242 | cytoplasm | - | pupG [BSU23490] or deoD [BSU19630] | -
GMP:pyrophosphate phosphoribosyltransferase | C00119 + C00242 -> C00013 + C00144 | cytoplasm | - | hprT [BSU00680] | -
Guanosine 5'-monophosphate phosphohydrolase | C00001 + C00144 -> C00009 + C00080 + C00387 | cytoplasm | - | yfkN [BSU07840] or pynN [BSU07330] | -
Guanosine ion-coupled transport | C00080 [extracellular] + C00387 [extracellular] <-> C00080 [cytoplasm] + C00387 [cytoplasm] | several | - | yxlA [BSU38710] or pucI [BSU36470] | -
quercetin:oxygen 2,3-oxidoreductase (decyclizing) | C00080 + C00007 + C00389 <-> C00237 + C04524 | cytoplasm | - | qdoI [BSU39980] | -
1,2-dihydroxy-5-(methylthio)pent-1-en-3-one:oxygen oxidoreductase | C00007 + C15606 <-> C00058 + C00237 + C08276 | cytoplasm | - | mtnD [BSU13620] | -
formate transport in via proton symport | C00058 [extracellular] + C00080 [extracellular] <-> C00080 [cytoplasm] + C00058 [cytoplasm] | several | - | yrhG [BSU27200] or nirC [BSU38060] | -
5-Dehydro-4-deoxy-D-glucarate hydro-lyase (decarboxylating) | C00080 + C00679 -> C00001 + C00011 + C00433 | cytoplasm | - | kdgD [BSU02460] | -
L-Serine hydro-lyase (adding indoleglycerol-phosphate) | C00065 + C00463 <-> C00001 + C00078 | cytoplasm | - | trpA [BSU22630] and trpB [BSU22640] | -
Ethanolamine-phosphate phospho-lyase (deaminating) | C00001 + C00346 -> C00009 + C00080 + C00014 + C00084 | cytoplasm | - | - | -
Cytidine:orthophosphate alpha-D-ribosyltransferase | C00009 + C00080 + C00475 <-> C00620 + C00380 | cytoplasm | - | pdp [BSU39400] | -
cytosine transport in via proton symport | C00080 [extracellular] + C00380 [extracellular] <-> C00080 [cytoplasm] + C00380 [cytoplasm] | several | - | yxlA [BSU38710] or pucI [BSU36470] | -
Xanthosine:orthophosphate ribosyltransferase | C00009 + C00080 + C01762 <-> C00620 + C00385 | cytoplasm | - | pupG [BSU23490] or deoD [BSU19630] | -
XMP:pyrophosphate phosphoribosyltransferase | C00119 + C00385 -> C00013 + C00655 | cytoplasm | - | hprT [BSU00680] or xpt [BSU22070] | -
isotetradecanoyl-phosphatidate cytidylyltransferase | C00063 + cpd15679 <-> C00013 + cpd15685 | cytoplasm | 2.7.7.41 | cdsA [BSU16540] | -
isotetradecanoyl-CDPdiacylglycerol-serine O-phosphatidyltransferase | C00065 + cpd15685 -> C00080 + C00055 + cpd15691 | cytoplasm | 2.7.8.8 | pssA [BSU02270] | -
D-Mannonate:NAD+ 5-oxidoreductase | C00003 + C00514 <-> C00080 + C00004 + C00905 | cytoplasm | - | uxuB [BSU12350] | -
D-Glucuronate ketol-isomerase | C00191 <-> C00905 | cytoplasm | - | uxaC [BSU12300] | -
Deoxycytidine aminohydrolase | C00001 + C00080 + C00881 -> C00014 + C00526 | cytoplasm | - | cdd [BSU25300] | -
ATP:deoxyuridine 5'-phosphotransferase | C00002 + C00526 -> C00008 + C00365 | cytoplasm | - | tdk [BSU37060] | -
ATP:dTMP phosphotransferase | C00002 + C00365 -> C00008 + C01346 | cytoplasm | - | tmk [BSU00280] | -
ATP:nucleoside-diphosphate phosphatransferase | C00002 + C01346 -> C00008 + C00460 | cytoplasm | - | ndk [BSU22730] | -
dUTP nucleotidohydrolase | C00001 + C00460 -> C00013 + C00365 | cytoplasm | - | dutA [BSU17660] or dutB [BSU20020] | -
isopentadecanoyl-phosphatidate cytidylyltransferase | C00063 + cpd15680 <-> C00013 + cpd15686 | cytoplasm | 2.7.7.41 | cdsA [BSU16540] | -
isopentadecanoyl-CDPdiacylglycerol-serine O-phosphatidyltransferase | C00065 + cpd15686 -> C00080 + C00055 + cpd15692 | cytoplasm | 2.7.8.8 | pssA [BSU02270] | -
Trimetaphosphate hydrolase | C00001 + C02466 <-> C00080 + C00536 | cytoplasm | - | - | -
2-phenylacetamide amidohydrolase | C00001 + C00080 + C02505 <-> C00014 + C07086 | cytoplasm | - | mtnU [BSU13570] | -
Ureidoglycine aminohydrolase | C00001 + C02091 <-> C00014 + C00603 | cytoplasm | - | pucF [BSU32530] | -
Ammonia transport via diffusion | C00014 [extracellular] <-> C00014 [cytoplasm] | several | - | amtB [BSU36510] | -
meso-Tartaric acid:NAD+ oxidoreductase | C00003 + C00552 <-> C00080 + C00004 + C03459 | cytoplasm | - | ycsA [BSU04000] | -
tartrate dehydrogenase | C00003 + C00898 <-> C00080 + C00004 + C03459 | cytoplasm | - | ycsA [BSU04000] | -
4-aminobutanal:NAD+ 1-oxidoreductase | C00001 + C00003 + C00555 <-> 2 C00080 + C00004 + C00334 | cytoplasm | - | vdhT [BSU07350] or ywdH [BSU37960] or aldX [BSU39860] or aldY [BSU38830] or dhaS [BSU19310] | -
4-Aminobutanoate:2-oxoglutarate aminotransferase | C00026 + C00334 <-> C00025 + C00232 | cytoplasm | - | gabT [BSU03900] | -
L-Phenylalanine:2-oxoglutarate aminotransferase | C00026 + C00079 <-> C00025 + C00166 | cytoplasm | - | hisC [BSU22620] or yhdR [BSU09570] | -
L-Tyrosine:2-oxoglutarate aminotransferase | C00026 + C00082 <-> C00025 + C01179 | cytoplasm | - | hisC [BSU22620] or yhdR [BSU09570] | -
Tetrahydrofolate:L-glutamate gamma-ligase (ADP-forming) | C00025 + C00002 + C00101 -> C00009 + C00080 + C00008 + C09332 | cytoplasm | - | folC [BSU28080] | -
D-Altronate:NAD+ 3-oxidoreductase | C00003 + C00817 <-> C00080 + C00004 + C00558 | cytoplasm | - | uxaB [BSU12380] | -
D-Galacturonate ketol-isomerase | C00333 <-> C00558 | cytoplasm | - | uxaC [BSU12300] | -
ATP:N-acetyl-L-glutamate 5-phosphotransferase | C00080 + C00002 + C00624 -> C00008 + C04133 | cytoplasm | - | argB [BSU11210] | -
N-Acetyl-L-glutamate-5-semialdehyde:NADP+ 5-oxidoreductase | C00005 + C04133 -> C00009 + C00006 + C01250 | cytoplasm | - | argC [BSU11190] | -
dTDP-6-deoxy-L-mannose:NADP+ 4-oxidoreductase | C00006 + C03319 <-> C00080 + C00005 + C00688 | cytoplasm | - | spsK [BSU37820] | -
4-hydroxyphenylacetate,NADH:oxygen oxidoreductase (3-hydroxylating) | C00080 + C00007 + C00004 + C00642 -> C00001 + C00003 + C01161 | cytoplasm | - | yoaI [BSU18620] | -
L-Cysteine L-homocysteine-lyase (deaminating) | C00001 + C00097 -> C00014 + C00022 + C00283 | cytoplasm | - | metC [BSU11880] | -
O3-Acetyl-L-serine acetate-lyase (adding hydrogen sulfide) | C00979 + C00283 -> C00080 + C00033 + C00097 | cytoplasm | - | ytkP [BSU29970] or cysK [BSU00730] | -
N-Acetyl-D-glucosamine-6-phosphate amidohydrolase | C00001 + C00357 <-> C00033 + C00352 | cytoplasm | - | nagA [BSU35010] | -
N6-Acetyl-LL-2,6-diaminoheptanedioate amidohydrolase | C00001 + C04390 <-> C00033 + C00666 | cytoplasm | - | dapI [BSU14190] | -
Cephalosporin-C acetylhdrolase | C00001 + C00916 <-> C00080 + C00033 + C03112 | cytoplasm | - | cah [BSU03180] | -
cysteine synthase (Thiosulfate) | C00979 + C00342 + C00320 <-> C00033 + C00097 + C11481 + C00343 | cytoplasm | - | cysK [BSU00730] or ytkP [BSU29970] | -
acetate transport in/out via proton symport | C00033 [extracellular] + C00080 [extracellular] <-> C00080 [cytoplasm] + C00033 [cytoplasm] | several | 2.A.1.13.- | - | -
D-Mannitol-1-phosphate:NAD+ 5-oxidoreductase | C00003 + C00644 <-> C00080 + C00004 + C05345 | cytoplasm | - | mtlD [BSU03990] | -
RXN-6182 | C00668 <-> C05345 | cytoplasm | - | pgi [BSU31350] | -
beta-D-Glucose 6-phosphate ketol-isomerase | C01172 <-> C05345 | cytoplasm | - | pgi [BSU31350] | -
6-phosphofructokinase | C00002 + C05345 -> C00008 + C05378 | cytoplasm | - | pfkA [BSU29190] | -
D-fructose 1,6-diphosphatase | C00001 + C05378 -> C00009 + C00080 + C05345 | cytoplasm | - | glpX [BSU37090] or fbp [BSU40190] | -
Fructose-6-phosphate transport via phosphate antiport | C05345 [extracellular] + 2 C00009 [cytoplasm] <-> 2 C00009 [extracellular] + C05345 [cytoplasm] | several | - | - | -
Orthophosphate-ABC transport | C00009 [extracellular] + C00001 [cytoplasm] + C00002 [cytoplasm] -> 2 C00009 [cytoplasm] + C00080 [cytoplasm] + C00008 [cytoplasm] | several | 3.6.3.27, 3.A.1.7.-, 7.3.2.1 | pstBB [BSU24950] and pstBA [BSU24960] and pstA [BSU24970] and pstC [BSU24980] and pstS [BSU24990] | -
alpha,alpha-Trehalose:orthophosphate beta-D-glucosyltransferase | C00009 + C00080 + C01083 <-> C00267 + C00663 | cytoplasm | - | mdxK [BSU34570] | -
ATP:alpha-D-glucose 6-phosphotransferase | C00267 + C00002 -> C00008 + C00668 | cytoplasm | - | glcK [BSU24850] | -
rxn11511 | C00001 + C16489 <-> C00047 + C00668 | cytoplasm | - | frlB [BSU32610] | -
Glucose-6-phosphate transport via phosphate antiport | C00668 [extracellular] + 2 C00009 [cytoplasm] <-> 2 C00009 [extracellular] + C00668 [cytoplasm] | several | - | - | -
Arbutin 6-phosphate glucohydrolase | C00001 + C06187 <-> C00668 + C00530 | cytoplasm | 3.2.1.86 | bglA [BSU40110] | -
hydroquinone transport in/out via proton symport | C00080 [extracellular] + C00530 [extracellular] <-> C00080 [cytoplasm] + C00530 [cytoplasm] | several | - | - | -
S-Adenosyl-L-methionine:uroporphyrin-III C-methyltransferase | 2 C00080 + C00748 <-> C14818 + C05778 | cytoplasm | - | sirB [BSU15620] | -
S-Adenosyl-L-methionine:uroporphyrin-III C-methyltransferase | C00003 + C02463 <-> C00080 + C00004 + C05778 | cytoplasm | - | sirC [BSU15630] | -
S-Adenosylmethioninamine:putrescine 3-aminopropyltransferase | C01137 + C00315 <-> C00080 + C00170 + C00750 | cytoplasm | - | speE [BSU37500] | -
(R,R)-Butane-2,3-diol:NAD+ oxidoreductase | C00003 + C03044 <-> C00080 + C00004 + C00810 | cytoplasm | - | bdhA [BSU06240] | -
(R)-Acetoin racemase | C00810 <-> C01769 | cytoplasm | - | - | -
T00003 | C00003 + cpd16500 <-> C00080 + C00004 + C01769 | cytoplasm | - | - | -
2-Acetolactate carboxy-lyase | C00080 + C00900 -> C00011 + C00810 | cytoplasm | - | alsD [BSU36000] | -
Acetoin dehydrogenase | C00003 + C00010 + C00810 -> C00080 + C00004 + C00024 + C00084 | cytoplasm | 2.3.1.190 | acoA [BSU08060] and acoB [BSU08070] and acoC [BSU08080] and acoL [BSU08090] | -
serine O-acetyltransferase | C00065 + C00024 -> C00010 + C00979 | cytoplasm | - | cysE [BSU00930] | -
myristoyl-CoA:acetylCoA C-myristoyltransferase | C00024 + C02593 <-> C00010 + C05259 | cytoplasm | - | fadA [BSU32830] or yhfS [BSU10350] or mmgA [BSU24170] | -
(S)-3-Hydroxyhexadecanoyl-CoA:NAD+ oxidoreductase | C00003 + C05258 <-> C00080 + C00004 + C05259 | cytoplasm | - | fadN [BSU32840] | -
L-Histidinol:NAD+ oxidoreductase | C00003 + C00860 <-> C00080 + C00004 + C01929 | cytoplasm | - | hisD [BSU34910] | -
2,3-Dihydroxy-3-methylbutanoate:NADP+ oxidoreductase (isomerizing) | C00080 + C00005 + C00900 -> C00006 + C04039 | cytoplasm | - | ilvC [BSU28290] | -
(R)-2,3-Dihydroxy-3-methylbutanoate:NADP+ oxidoreductase | C00006 + C04039 <-> C00080 + C00005 + C04181 | cytoplasm | - | ilvC [BSU28290] | -
UDP-N-acetylmuramate:NADP+ oxidoreductase | C00080 + C00005 + C04631 -> C00006 + C01050 | cytoplasm | - | murB [BSU15230] | -
NADPH:protein-disulfide oxidoreductase | C00006 + C02315 <-> C00080 + C00005 + C02582 | cytoplasm | - | - | -
S-Adenosyl-L-methionine:uroporphyrin-III C-methyltransferase | 2 C00019 + C01051 <-> 2 C00080 + 2 C00021 + C02463 | cytoplasm | - | nasF [BSU03280] or sumT [BSU15610] | -
4-O-succinyl-L-homoserine:L-cysteine S-(3-amino-3-carboxypropyl)transferase | C00080 + C00042 + C02291 <-> C00097 + C01118 | cytoplasm | - | metI [BSU11870] | -
L-Cysteine:tRNA(Cys) ligase (AMP-forming) | C00002 + C00097 + C01639 -> C00013 + C00020 + C03125 | cytoplasm | - | cysS [BSU00940] | -
anteisopentadecanoyl-phosphatidate cytidylyltransferase | C00063 + cpd15681 <-> C00013 + cpd15687 | cytoplasm | 2.7.7.41 | cdsA [BSU16540] | -
anteisopentadecanoyl-CDPdiacylglycerol-serine O-phosphatidyltransferase | C00065 + cpd15687 -> C00080 + C00055 + cpd15693 | cytoplasm | 2.7.8.8 | pssA [BSU02270] | -
N-[(R)-4'-Phosphopantothenoyl]-L-cysteine carboxy-lyase | C00080 + C04352 -> C00011 + C01134 | cytoplasm | - | coaBC [BSU15700] | -
3-Hydroxyphenylacetate,NADH:oxygen oxidoreductase (3-hydroxylating) | C00080 + C00007 + C00004 + C05593 -> C00001 + C00003 + C01161 | cytoplasm | - | yoaI [BSU18620] | -
2-Methylcitrate oxaloacetate-lyase | C00001 + C00036 + C00100 -> C00080 + C00010 + C02225 | cytoplasm | - | mmgD [BSU24140] | -
2-Hydroxybutane-1,2,3-tricarboxylate hydro-lyase | C02225 <-> C00001 + C04225 | cytoplasm | - | mmgE [BSU24130] | -
O-Succinyl-L-homoserine succinate-lyase (adding cysteine) | C00001 + C01118 -> C00080 + C00014 + C00042 + C00109 | cytoplasm | - | metI [BSU11870] | -
rxn00734 | C00009 + 2 C00080 + 0.5 C00007 + C00109 -> C00001 + C00011 + C02876 | cytoplasm | - | - | -
L-Cystathionine Lysteine-lyase (deaminating) | C00001 + C02291 -> C00014 + C00097 + C00109 | cytoplasm | - | mccB [BSU27250] | -
L-cysteine:[ThiI] sulfurtransferase | C00097 + C15811 -> C00041 + C15812 | cytoplasm | - | iscSA [BSU27510] or nifS [BSU27880] or iscSB [BSU29590] | -
L-Alanine racemase | C00041 <-> C00133 | cytoplasm | - | (alrA [BSU04640] and alrB [BSU17640]) or alrA [BSU04640] | -
D-Alanine:2-oxoglutarate aminotransferase | C00026 + C00133 -> C00022 + C00217 | cytoplasm | - | dat [BSU09670] | -
D-glutamate transport in via proton symport | C00080 [extracellular] + C00217 [extracellular] <-> C00080 [cytoplasm] + C00217 [cytoplasm] | several | - | - | -
Nicotinate-nucleotide:pyrophosphate phosphoribosyltransferase | 2 C00080 + C00119 + C03722 -> C00013 + C00011 + C01185 | cytoplasm | - | nadC [BSU27860] | -
ATP:nicotinamide-nucleotide adenylyltransferase | C00002 + C01185 -> C00013 + C00857 | cytoplasm | - | nadD [BSU25640] | -
isohexadecanoyl-phosphatidate cytidylyltransferase | C00063 + cpd15682 <-> C00013 + cpd15688 | cytoplasm | 2.7.7.41 | cdsA [BSU16540] | -
isohexadecanoyl-CDPdiacylglycerol-serine O-phosphatidyltransferase | C00065 + cpd15688 -> C00080 + C00055 + cpd15694 | cytoplasm | 2.7.8.8 | pssA [BSU02270] | -
Phosphoenolpyruvate:3-phosphoshikimate | C00074 + C03175 <-> C00009 + C00080 + C01269 | cytoplasm | - | aroA [BSU22600] | -
5-O-(1-Carboxyvinyl)-3-phosphoshikimate phosphate-lyase | C01269 -> C00009 + C00080 + C00251 | cytoplasm | - | aroF [BSU22710] | -
Chorismate pyruvate-lyase (amino-accepting) | C00064 + C00251 -> C00080 + C00022 + C00025 + C00108 | cytoplasm | - | pabA [BSU00750] and trpE [BSU22680] | -
rxn02527 | C00080 + C00004 + C01412 <-> C00003 + C06142 | cytoplasm | - | bdhK [BSU31360] and bdhJ [BSU31370] | -
(S)-Malate:NADP+ oxidoreductase(oxaloacetate-decarboxylating) | C00003 + C00149 -> C00011 + C00022 + C00004 | cytoplasm | - | mleA [BSU23550] or maeC [BSU29880] or maeA [BSU37050] | -
NADH:protein-disulfide oxidoreductase | C00003 + C02315 <-> C00080 + C00004 + C02582 | cytoplasm | - | - | -
L-2-amino-3-oxobutanoate decarboxylation (spontaneous) | C00080 + C03508 -> C00011 + C01888 | cytoplasm | - | - | -
gamma-Glutamyl-beta-aminopropiononitrile amidohydrolase | C00080 + C00025 + C02512 -> C00001 + C00011 + C06114 | cytoplasm | - | ggt [BSU18410] | -
sn-Glycero-3-phosphocholine glycerophosphohydrolase | C00001 + C00670 <-> C00093 + C00114 | cytoplasm | - | yhdW [BSU09620] or glpQA [BSU02130] or glpQ [BSU24180] | -
ATP:choline phosphotransferase | C00002 + C00114 -> C00008 + C00588 | cytoplasm | - | - | -
Phosphoryl Choline transport in via proton symport | C00080 [extracellular] + C00588 [extracellular] <-> C00080 [cytoplasm] + C00588 [cytoplasm] | several | - | - | -
O-Succinylbenzoate:CoA ligase (AMP-forming) | C00080 + C00002 + C00010 + C02730 -> C00013 + C00020 + C03160 | cytoplasm | - | menE [BSU30790] | -
rxn05024 | C00080 + C03160 -> C00001 + C15547 | cytoplasm | - | menB [BSU30800] | -
rxn05023 | C00001 + C15547 -> C00080 + C00010 + C03657 | cytoplasm | - | yugF [BSU31420] or menH [BSU30810] | -
DHNAOT7 | C00003 + C04216 + C03657 -> C00013 + C00011 + C00004 + C05818 | cytoplasm | - | menA [BSU38490] | -
AMMQT7 | C00005 + C00019 + C05818 -> C00006 + C00021 + C00828 | cytoplasm | - | menG [BSU22750] | -
L-glutamate-semialdehyde: NADP+ | C00080 + C00005 + C02987 <-> C00006 + C03741 + C01641 | cytoplasm | - | hemA [BSU28170] | -
2,3,4,5-Tetrahydrodipicolinate:NADP+ oxidoreductase | C00006 + C03972 <-> C00080 + C00005 + C03340 | cytoplasm | - | dapB [BSU22490] | -
Imidazole acetaldehyde:NAD+ oxidoreductase | C00001 + C00003 + C05130 <-> 2 C00080 + C00004 + C02835 | cytoplasm | - | vdhT [BSU07350] or ywdH [BSU37960] or aldX [BSU39860] or aldY [BSU38830] or dhaS [BSU19310] | -
3-Isopropylmalate:NAD+ oxidoreductase | C00003 + C04411 <-> C00080 + C00004 + C04236 | cytoplasm | - | leuB [BSU28270] | -
Butyryl-[acyl-carrier protein]:malonyl-CoA | C00080 + C00004 + C04246 -> C00003 + C05745 | cytoplasm | - | fabI [BSU11720] or yrpB [BSU26800] | -
butyryl-[acyl-carrier protein]:malonyl-[acyl-carrier-protein] | C00080 + C01209 + C05745 -> C00011 + C00229 + C05746 | cytoplasm | - | (fabHA [BSU11330] and fabF [BSU11340]) or (fabHB [BSU10170] and fabF [BSU11340]) | -
(3R)-3-Hydroxyhexanoyl-[acyl-carrier-protein]:NADP+ oxidoreductase | C00006 + C05747 <-> C00080 + C00005 + C05746 | cytoplasm | - | fabG [BSU15910] or efpI [BSU16870] or ytkK [BSU29420] | -
Butyryl-[acyl-carrier protein]:malonyl-CoA | C00080 + C00005 + C04246 -> C00006 + C05745 | cytoplasm | - | fabL [BSU08650] | -
(3R)-3-Hydroxydecanoyl-[acyl-carrier-protein]:NADP+ oxidoreductase | C00006 + C04619 <-> C00080 + C00005 + C05753 | cytoplasm | - | fabG [BSU15910] or efpI [BSU16870] or ytkK [BSU29420] | -
L-1-Pyrroline-3-hydroxy-5-carboxylate:NAD+ oxidoreductase | 2 C00001 + C00003 + C04281 <-> C00080 + C00004 + C05947 | cytoplasm | - | rocA [BSU37780] or putC [BSU03210] | -
L-erythro-4-Hydroxyglutamate:NAD+ oxidoreductase | 2 C00080 + C00004 + C05947 <-> C00001 + C00003 + C05938 | cytoplasm | - | rocA [BSU37780] or putC [BSU03210] | -
ADPribose ribophosphohydrolase | C00001 + C00301 -> C00020 + C00117 | cytoplasm | - | nudF [BSU23610] | -
D-Ribose 1,5-phosphomutase | C00620 <-> C00117 | cytoplasm | - | deoB [BSU23500] | -
5-Phosphoribosylamine:pyrophosphate phosphoribosyltransferase | C00001 + C00064 + C00119 -> C00013 + C00025 + C03090 | cytoplasm | - | purF [BSU06490] | -
5-Phospho-D-ribosylamine:glycine ligase (ADP-forming) | C00002 + C00037 + C03090 -> C00009 + C00080 + C00008 + C03838 | cytoplasm | - | purD [BSU06530] | -
(3R)-3-Hydroxyoctanoyl-[acyl-carrier-protein]:NADP+ oxidoreductase | C00006 + C04620 <-> C00080 + C00005 + C05750 | cytoplasm | - | fabG [BSU15910] or efpI [BSU16870] or ytkK [BSU29420] | -
(3R)-3-Hydroxypalmitoyl-[acyl-carrier-protein]:NADP+ oxidoreductase | C00006 + C04633 <-> C00080 + C00005 + C05762 | cytoplasm | - | fabG [BSU15910] or efpI [BSU16870] or ytkK [BSU29420] | -
(3R)-3-Hydroxytetradecanoyl-[acyl-carrier-protein]:NADP+ | C00006 + C04688 <-> C00080 + C00005 + C05759 | cytoplasm | - | fabG [BSU15910] or efpI [BSU16870] or ytkK [BSU29420] | -
Dodecanoyl-[acyl-carrier protein]:malonyl-CoA | C00080 + C00004 + C05758 -> C00003 + C05223 | cytoplasm | - | fabI [BSU11720] or yrpB [BSU26800] | -
dodecanoyl-[acyl-carrier-protein]:malonyl-[acyl-carrier-protein] | C00080 + C01209 + C05223 -> C00011 + C00229 + C05759 | cytoplasm | - | (fabHA [BSU11330] and fabF [BSU11340]) or (fabHB [BSU10170] and fabF [BSU11340]) | -
2-methylbutanoyl-CoA:[acyl-carrier-protein] transferase | C00229 + C15980 <-> C00010 + cpd11495 | cytoplasm | 2.3.1.0 | fabD [BSU15900] | -
4-methyl-3-oxo-hexanoyl-ACP:malonyl-[acyl-carrier-protein] C-acyltransferase (decarboxylating) | C00080 + C01209 + cpd11495 -> C00011 + C00229 + cpd11496 | cytoplasm | 2.3.1.0 | (fabHA [BSU11330] and fabF [BSU11340]) or (fabHB [BSU10170] and fabF [BSU11340]) | -
4-methyl-3-oxo-hexanoyl-ACP:NADP+ oxidoreductase | C00080 + C00005 + cpd11496 <-> C00006 + cpd11497 | cytoplasm | 1.1.1.0 | fabG [BSU15910] or efpI [BSU16870] or ytkK [BSU29420] | -
4-methyl-3-hydroxy-hexanoyl-ACP hydro-lyase | cpd11497 <-> C00001 + cpd11498 | cytoplasm | 4.2.1.0 | fabZ [BSU36370] | -
4-methyl-trans-hex-2-enoyl-ACP:NADP+ oxidoreductase (A-specific) | C00080 + C00005 + cpd11498 -> C00006 + cpd11499 | cytoplasm | 1.3.1.0 | fabL [BSU08650] | -
4-methyl-hexanoyl-ACP:malonyl-[acyl-carrier-protein] C-acyltransferase (decarboxylating) | C00080 + C01209 + cpd11499 -> C00011 + C00229 + cpd11500 | cytoplasm | 2.3.1.0 | (fabHA [BSU11330] and fabF [BSU11340]) or (fabHB [BSU10170] and fabF [BSU11340]) | -
6-methyl-3-oxo-octanoyl-ACP:NADP+ oxidoreductase | C00080 + C00005 + cpd11500 <-> C00006 + cpd11501 | cytoplasm | 1.1.1.0 | fabG [BSU15910] or efpI [BSU16870] or ytkK [BSU29420] | -
6-methyl-3-hydroxy-octanoyl-ACP hydro-lyase | cpd11501 <-> C00001 + cpd11502 | cytoplasm | 4.2.1.0 | fabZ [BSU36370] | -
6-methyl-trans-oct-2-enoyl-ACP:NADP+ oxidoreductase (A-specific) | C00080 + C00005 + cpd11502 -> C00006 + cpd11503 | cytoplasm | 1.3.1.0 | fabL [BSU08650] | -
6-methyl-octanoyl-ACP:malonyl-[acyl-carrier-protein] C-acyltransferase (decarboxylating) | C00080 + C01209 + cpd11503 -> C00011 + C00229 + cpd11504 | cytoplasm | 2.3.1.0 | (fabHA [BSU11330] and fabF [BSU11340]) or (fabHB [BSU10170] and fabF [BSU11340]) | -
8-methyl-3-oxo-decanoyl-ACP:NADP+ oxidoreductase | C00080 + C00005 + cpd11504 <-> C00006 + cpd11505 | cytoplasm | 1.1.1.0 | fabG [BSU15910] or efpI [BSU16870] or ytkK [BSU29420] | -
8-methyl-3-hydroxy-decanoyl-ACP hydro-lyase | cpd11505 <-> C00001 + cpd11506 | cytoplasm | 4.2.1.0 | fabZ [BSU36370] | -
8-methyl-trans-dec-2-enoyl-ACP:NADP+ oxidoreductase (A-specific) | C00080 + C00005 + cpd11506 -> C00006 + cpd11507 | cytoplasm | 1.3.1.0 | fabL [BSU08650] | -
8-methyl-decanoyl-ACP:malonyl-[acyl-carrier-protein] C-acyltransferase (decarboxylating) | C00080 + C01209 + cpd11507 -> C00011 + C00229 + cpd11508 | cytoplasm | 2.3.1.0 | (fabHA [BSU11330] and fabF [BSU11340]) or (fabHB [BSU10170] and fabF [BSU11340]) | -
10-methyl-3-oxo-dodecanoyl-ACP:NADP+ oxidoreductase | C00080 + C00005 + cpd11508 <-> C00006 + cpd11509 | cytoplasm | 1.1.1.0 | fabG [BSU15910] or efpI [BSU16870] or ytkK [BSU29420] | -
10-methyl-3-hydroxy-dodecanoyl-ACP hydro-lyase | cpd11509 <-> C00001 + cpd11510 | cytoplasm | 4.2.1.0 | fabZ [BSU36370] | -
10-methyl-trans-dodec-2-enoyl-ACP:NADP+ oxidoreductase (A-specific) | C00080 + C00005 + cpd11510 -> C00006 + cpd11511 | cytoplasm | 1.3.1.0 | fabL [BSU08650] | -
10-methyl-dodecanoyl-ACP:malonyl-[acyl-carrier-protein] C-acyltransferase (decarboxylating) | C00080 + C01209 + cpd11511 -> C00011 + C00229 + cpd11512 | cytoplasm | 2.3.1.0 | (fabHA [BSU11330] and fabF [BSU11340]) or (fabHB [BSU10170] and fabF [BSU11340]) | -
12-methyl-3-oxo-tetra-decanoyl-ACP:NADP+ oxidoreductase | C00080 + C00005 + cpd11512 <-> C00006 + cpd11513 | cytoplasm | 1.1.1.0 | fabG [BSU15910] or efpI [BSU16870] or ytkK [BSU29420] | -
12-methyl-3-hydroxy-tetra-decanoyl-ACP hydro-lyase | cpd11513 <-> C00001 + cpd11514 | cytoplasm | 4.2.1.0 | fabZ [BSU36370] | -
12-methyl-trans-tetra-dec-2-enoyl-ACP:NADP+ oxidoreductase (A-specific) | C00080 + C00005 + cpd11514 -> C00006 + cpd11515 | cytoplasm | 1.3.1.0 | fabL [BSU08650] | -
12-methyl-tetra-decanoyl-ACP:malonyl-[acyl-carrier-protein] C-acyltransferase (decarboxylating) | C00080 + C01209 + cpd11515 -> C00011 + C00229 + cpd11516 | cytoplasm | 2.3.1.0 | (fabHA [BSU11330] and fabF [BSU11340]) or (fabHB [BSU10170] and fabF [BSU11340]) | -
14-methyl-3-oxo-hexa-decanoyl-ACP:NADP+ oxidoreductase | C00080 + C00005 + cpd11516 <-> C00006 + cpd11517 | cytoplasm | 1.1.1.0 | fabG [BSU15910] or efpI [BSU16870] or ytkK [BSU29420] | -
14-methyl-3-hydroxy-hexa-decanoyl-ACP hydro-lyase | cpd11517 <-> C00001 + cpd11518 | cytoplasm | 4.2.1.0 | fabZ [BSU36370] | -
14-methyl-trans-hexa-dec-2-enoyl-ACP:NADP+ oxidoreductase (A-specific) | C00080 + C00005 + cpd11518 -> C00006 + cpd11519 | cytoplasm | 1.3.1.0 | fabL [BSU08650] | -
14-methyl-hexa-decanoyl-ACP:[acyl-carrier-protein] transferase | C00010 + cpd11519 <-> C00229 + cpd11434 | cytoplasm | 2.3.1.0 | fabD [BSU15900] | -
3-methylbutanoyl-CoA:[acyl-carrier-protein] transferase | C00229 + C02939 <-> C00010 + cpd11520 | cytoplasm | 2.3.1.0 | fabD [BSU15900] | -
3-methylbutanoyl-ACP:malonyl-[acyl-carrier-protein] C-acyltransferase (decarboxylating) | C00080 + C01209 + cpd11520 -> C00011 + C00229 + cpd11521 | cytoplasm | 2.3.1.0 | (fabHA [BSU11330] and fabF [BSU11340]) or (fabHB [BSU10170] and fabF [BSU11340]) | -
5-methyl-3-oxo-hexanoyl-ACP:NADP+ oxidoreductase | C00080 + C00005 + cpd11521 <-> C00006 + cpd11522 | cytoplasm | 1.1.1.0 | fabG [BSU15910] or efpI [BSU16870] or ytkK [BSU29420] | -
5-methyl-3-hydroxy-hexanoyl-ACP hydro-lyase | cpd11522 <-> C00001 + cpd11523 | cytoplasm | 4.2.1.0 | fabZ [BSU36370] | -
5-methyl-trans-hex-2-enoyl-ACP:NADP+ oxidoreductase (A-specific) | C00080 + C00005 + cpd11523 -> C00006 + cpd11524 | cytoplasm | 1.3.1.0 | fabL [BSU08650] | -
5-methyl-hexanoyl-ACP:malonyl-[acyl-carrier-protein] C-acyltransferase (decarboxylating) | C00080 + C01209 + cpd11524 -> C00011 + C00229 + cpd11525 | cytoplasm | 2.3.1.0 | (fabHA [BSU11330] and fabF [BSU11340]) or (fabHB [BSU10170] and fabF [BSU11340]) | -
7-methyl-3-oxo-octanoyl-ACP:NADP+ oxidoreductase | C00080 + C00005 + cpd11525 <-> C00006 + cpd11526 | cytoplasm | 1.1.1.0 | fabG [BSU15910] or efpI [BSU16870] or ytkK [BSU29420] | -
7-methyl-3-hydroxy-octanoyl-ACP hydro-lyase | cpd11526 <-> C00001 + cpd11527 | cytoplasm | 4.2.1.0 | fabZ [BSU36370] | -
7-methyl-trans-oct-2-enoyl-ACP:NADP+ oxidoreductase (A-specific) | C00080 + C00005 + cpd11527 -> C00006 + cpd11528 | cytoplasm | 1.3.1.0 | fabL [BSU08650] | -
7-methyl-octanoyl-ACP:malonyl-[acyl-carrier-protein] C-acyltransferase (decarboxylating) | C00080 + C01209 + cpd11528 -> C00011 + C00229 + cpd11529 | cytoplasm | 2.3.1.0 | (fabHA [BSU11330] and fabF [BSU11340]) or (fabHB [BSU10170] and fabF [BSU11340]) | -
9-methyl-3-oxo-decanoyl-ACP:NADP+ oxidoreductase | C00080 + C00005 + cpd11529 <-> C00006 + cpd11530 | cytoplasm | 1.1.1.0 | fabG [BSU15910] or efpI [BSU16870] or ytkK [BSU29420] | -
9-methyl-3-hydroxy-decanoyl-ACP hydro-lyase | cpd11530 <-> C00001 + cpd11531 | cytoplasm | 4.2.1.0 | fabZ [BSU36370] | -
9-methyl-trans-dec-2-enoyl-ACP:NADP+ oxidoreductase (A-specific) | C00080 + C00005 + cpd11531 -> C00006 + cpd11532 | cytoplasm | 1.3.1.0 | fabL [BSU08650] | -
9-methyl-decanoyl-ACP:malonyl-[acyl-carrier-protein] C-acyltransferase (decarboxylating) | C00080 + C01209 + cpd11532 -> C00011 + C00229 + cpd11533 | cytoplasm | 2.3.1.0 | (fabHA [BSU11330] and fabF [BSU11340]) or (fabHB [BSU10170] and fabF [BSU11340]) | -
11-methyl-3-oxo-dodecanoyl-ACP:NADP+ oxidoreductase | C00080 + C00005 + cpd11533 <-> C00006 + cpd11534 | cytoplasm | 1.1.1.0 | fabG [BSU15910] or efpI [BSU16870] or ytkK [BSU29420] | -
11-methyl-3-hydroxy-dodecanoyl-ACP hydro-lyase | cpd11534 <-> C00001 + cpd11535 | cytoplasm | 4.2.1.0 | fabZ [BSU36370] | -
11-methyl-trans-dodec-2-enoyl-ACP:NADP+ oxidoreductase (A-specific) | C00080 + C00005 + cpd11535 -> C00006 + cpd11536 | cytoplasm | 1.3.1.0 | fabL [BSU08650] | -
11-methyl-dodecanoyl-ACP:malonyl-[acyl-carrier-protein] C-acyltransferase (decarboxylating) | C00080 + C01209 + cpd11536 -> C00011 + C00229 + cpd11537 | cytoplasm | 2.3.1.0 | (fabHA [BSU11330] and fabF [BSU11340]) or (fabHB [BSU10170] and fabF [BSU11340]) | -
13-methyl-3-oxo-tetra-decanoyl-ACP:NADP+ oxidoreductase | C00080 + C00005 + cpd11537 <-> C00006 + cpd11538 | cytoplasm | 1.1.1.0 | fabG [BSU15910] or efpI [BSU16870] or ytkK [BSU29420] | -
13-methyl-3-hydroxy-tetra-decanoyl-ACP hydro-lyase | cpd11538 <-> C00001 + cpd11539 | cytoplasm | 4.2.1.0 | fabZ [BSU36370] | -
13-methyl-trans-tetra-dec-2-enoyl-ACP:NADP+ oxidoreductase (A-specific) | C00080 + C00005 + cpd11539 -> C00006 + cpd11540 | cytoplasm | 1.3.1.0 | fabL [BSU08650] | -
13-methyl-tetra-decanoyl-ACP:malonyl-[acyl-carrier-protein] C-acyltransferase (decarboxylating) | C00080 + C01209 + cpd11540 -> C00011 + C00229 + cpd11541 | cytoplasm | 2.3.1.0 | (fabHA [BSU11330] and fabF [BSU11340]) or (fabHB [BSU10170] and fabF [BSU11340]) | -
15-methyl-3-oxo-hexa-decanoyl-ACP:NADP+ oxidoreductase | C00080 + C00005 + cpd11541 <-> C00006 + cpd11542 | cytoplasm | 1.1.1.0 | fabG [BSU15910] or efpI [BSU16870] or ytkK [BSU29420] | -
15-methyl-3-hydroxy-hexa-decanoyl-ACP hydro-lyase | cpd11542 <-> C00001 + cpd11543 | cytoplasm | 4.2.1.0 | fabZ [BSU36370] | -
15-methyl-trans-hexa-dec-2-enoyl-ACP:NADP+ oxidoreductase (A-specific) | C00080 + C00005 + cpd11543 -> C00006 + cpd11544 | cytoplasm | 1.3.1.0 | fabL [BSU08650] | -
15-methyl-hexa-decanoyl-ACP:[acyl-carrier-protein] transferase | C00010 + cpd11544 <-> C00229 + cpd11432 | cytoplasm | 2.3.1.0 | fabD [BSU15900] | -
2-methylpropionyl-CoA:[acyl-carrier-protein] transferase | C00630 + C00229 <-> C00010 + cpd11545 | cytoplasm | 2.3.1.0 | fabD [BSU15900] | -
2-methylpropionyl-ACP:malonyl-[acyl-carrier-protein] C-acyltransferase (decarboxylating) | C00080 + C01209 + cpd11545 -> C00011 + C00229 + cpd11546 | cytoplasm | 2.3.1.0 | (fabHA [BSU11330] and fabF [BSU11340]) or (fabHB [BSU10170] and fabF [BSU11340]) | -
4-methyl-3-oxo-pentanoyl-ACP:NADP+ oxidoreductase | C00080 + C00005 + cpd11546 <-> C00006 + cpd11547 | cytoplasm | 1.1.1.0 | fabG [BSU15910] or efpI [BSU16870] or ytkK [BSU29420] | -
4-methyl-3-hydroxy-pentanoyl-ACP hydro-lyase | cpd11547 <-> C00001 + cpd11548 | cytoplasm | 4.2.1.0 | fabZ [BSU36370] | -
4-methyl-trans-pent-2-enoyl-ACP:NADP+ oxidoreductase (A-specific) | C00080 + C00005 + cpd11548 -> C00006 + cpd11549 | cytoplasm | 1.3.1.0 | fabL [BSU08650] | -
4-methyl-pentanoyl-ACP:malonyl-[acyl-carrier-protein] C-acyltransferase (decarboxylating) | C00080 + C01209 + cpd11549 -> C00011 + C00229 + cpd11550 | cytoplasm | 2.3.1.0 | (fabHA [BSU11330] and fabF [BSU11340]) or (fabHB [BSU10170] and fabF [BSU11340]) | -
6-methyl-3-oxo-heptanoyl-ACP:NADP+ oxidoreductase | C00080 + C00005 + cpd11550 <-> C00006 + cpd11551 | cytoplasm | 1.1.1.0 | fabG [BSU15910] or efpI [BSU16870] or ytkK [BSU29420] | -
6-methyl-3-hydroxy-heptanoyl-ACP hydro-lyase | cpd11551 <-> C00001 + cpd11552 | cytoplasm | 4.2.1.0 | fabZ [BSU36370] | -
6-methyl-trans-hept-2-enoyl-ACP:NADP+ oxidoreductase (A-specific) | C00080 + C00005 + cpd11552 -> C00006 + cpd11553 | cytoplasm | 1.3.1.0 | fabL [BSU08650] | -
6-methyl-heptanoyl-ACP:malonyl-[acyl-carrier-protein] C-acyltransferase (decarboxylating) | C00080 + C01209 + cpd11553 -> C00011 + C00229 + cpd11554 | cytoplasm | 2.3.1.0 | (fabHA [BSU11330] and fabF [BSU11340]) or (fabHB [BSU10170] and fabF [BSU11340]) | -
8-methyl-3-oxo-nonanoyl-ACP:NADP+ oxidoreductase | C00080 + C00005 + cpd11554 <-> C00006 + cpd11555 | cytoplasm | 1.1.1.0 | fabG [BSU15910] or efpI [BSU16870] or ytkK [BSU29420] | -
8-methyl-3-hydroxy-nonanoyl-ACP hydro-lyase | cpd11555 <-> C00001 + cpd11556 | cytoplasm | 4.2.1.0 | fabZ [BSU36370] | -
8-methyl-trans-non-2-enoyl-ACP:NADP+ oxidoreductase (A-specific) | C00080 + C00005 + cpd11556 -> C00006 + cpd11557 | cytoplasm | 1.3.1.0 | fabL [BSU08650] | -
8-methyl-nonanoyl-ACP:malonyl-[acyl-carrier-protein] C-acyltransferase (decarboxylating) | C00080 + C01209 + cpd11557 -> C00011 + C00229 + cpd11558 | cytoplasm | 2.3.1.0 | (fabHA [BSU11330] and fabF [BSU11340]) or (fabHB [BSU10170] and fabF [BSU11340]) | -
10-methyl-3-oxo-undecanoyl-ACP:NADP+ oxidoreductase | C00080 + C00005 + cpd11558 <-> C00006 + cpd11559 | cytoplasm | 1.1.1.0 | fabG [BSU15910] or efpI [BSU16870] or ytkK [BSU29420] | -
10-methyl-3-hydroxy-undecanoyl-ACP hydro-lyase | cpd11559 <-> C00001 + cpd11560 | cytoplasm | 4.2.1.0 | fabZ [BSU36370] | -
10-methyl-trans-undec-2-enoyl-ACP:NADP+ oxidoreductase (A-specific) | C00080 + C00005 + cpd11560 -> C00006 + cpd11561 | cytoplasm | 1.3.1.0 | fabL [BSU08650] | -
10-methyl-undecanoyl-ACP:malonyl-[acyl-carrier-protein] C-acyltransferase (decarboxylating) | C00080 + C01209 + cpd11561 -> C00011 + C00229 + cpd11562 | cytoplasm | 2.3.1.0 | (fabHA [BSU11330] and fabF [BSU11340]) or (fabHB [BSU10170] and fabF [BSU11340]) | -
12-methyl-3-oxo-tridecanoyl-ACP:NADP+ oxidoreductase | C00080 + C00005 + cpd11562 <-> C00006 + cpd11563 | cytoplasm | 1.1.1.0 | fabG [BSU15910] or efpI [BSU16870] or ytkK [BSU29420] | -
12-methyl-3-hydroxy-tridecanoyl-ACP hydro-lyase | cpd11563 <-> C00001 + cpd11564 | cytoplasm | 4.2.1.0 | fabZ [BSU36370] | -